One subsystem of 657318.4 (emmamglass/PATHGENN), a genome-scale metabolic model of Agathobacter rectalis DSM 17629: 16 reactions and 19 genes.
The model file names no subsystems; reactions are grouped by the subsystem or pathway that their identifiers have in BiGG, VMH, KEGG or MetaCyc, so a group may be only a fragment of its pathway.
The model names genes by KEGG entries, such as glo:Glov_2462. These are probably homologs, not this organism's own genes.

reaction | equation | compartment | EC | gene rule | PMID
NAD diphosphatase | H2O + NAD => AMP + 2 H+ + Nicotinamide ribonucleotide | cytosol | 3.6.1.22, 3.6.1.9 | glo:Glov_2462 or ert:EUR_31990 or ctak:4412677_01396 | -
Atp:Nicotinamide-Nucleotide Adenylyltransferase, Nucleus | Nicotinamide ribonucleotide + ATP <=> NAD + PPi | cytosol | 2.7.7.1, 2.7.7.18 | mul:MUL_3692 or ert:EUR_12730 or bfi:CIY_18840 or lsz:JCM16776_0421 | -
Nicotinamide ribonucleotide phosphohydrolase | H2O + Nicotinamide ribonucleotide <=> Phosphate + N-Ribosylnicotinamide | cytosol | 3.1.3.5 | atu:Atu3770 or gpa:GPA_27650 | -
N-Ribosylnicotinamide:orthophosphate ribosyltransferase | N-Ribosylnicotinamide + Phosphate <=> Nicotinamide + H+ + Ribose 1-phosphate | cytosol | 2.4.2.1 | ere:EUBREC_0297 | -
Nicotinamidase | H2O + Nicotinamide <=> NH3 + Niacin | cytosol | 3.5.1.19, 3.5.1.4 | ert:EUR_27250 | -
Nicotinate D-ribonucleoside:orthophosphate ribosyltransferase | Nicotinate D-ribonucleoside + Phosphate <=> Niacin + H+ + Ribose 1-phosphate | cytosol | 2.4.2.1 | ere:EUBREC_0297 | -
Nicotinate Phosphoribosyltransferase | PPi + Nicotinate ribonucleotide <=> PRPP + Niacin | cytosol | 2.4.2.11 | ert:EUR_09420 or ert:EUR_27260 or aaxa:NCTC10138_01451 | -
L-Aspartate Oxidase | O2 + L-Aspartate => H2O2 + Iminoaspartate | cytosol | 1.4.3.16 | ert:EUR_20650 | -
Quinolinate Synthase | Iminoaspartate + Glycerone-phosphate => 2 H2O + Phosphate + H+ + Quinolinate | cytosol | 2.5.1.72 | ert:EUR_20640 | -
Glycerone Phosphate:Iminosuccinate Alkyltransferase (Cyclizing) | 2 H2O + Phosphate + H+ + Quinolinate => Glycerone-phosphate + Iminoaspartate | cytosol | 2.5.1.72 | - | -
Rxnbwi-19.X | ATP + NAD <=> NADP + ADP + H+ | cytosol | 2.7.1.23 | ert:EUR_17780 | -
Atp:Nicotinamide-Nucleotide Adenylyltransferase, Nucleus | Nicotinate ribonucleotide + ATP => Deamido-NAD + PPi | cytosol | 2.7.7.1, 2.7.7.18 | mul:MUL_3692 or ert:EUR_12730 or bfi:CIY_18840 or lsz:JCM16776_0421 | -
Deamino-NAD+ nucleotidohydrolase | H2O + Deamido-NAD <=> AMP + 2 H+ + Nicotinate ribonucleotide | cytosol | 3.6.1.22, 3.6.1.9 | glo:Glov_2462 or ert:EUR_31990 or ctak:4412677_01396 | -
Nicotinate D-ribonucleotide phosphohydrolase | H2O + Nicotinate ribonucleotide => Phosphate + Nicotinate D-ribonucleoside | cytosol | 3.1.3.5 | atu:Atu3770 or gpa:GPA_27650 | -
Nicotinate-Nucleotide:Pyrophosphate Phosphoribosyltransferase (Carboxylating) | CO2 + PPi + Nicotinate ribonucleotide => H+ + PRPP + Quinolinate | cytosol | 2.4.2.19 | - | -
Nad(+) Synthase (Glutamine-Hydrolysing) | H2O + ATP + L-Glutamine + Deamido-NAD => NAD + PPi + AMP + L-Glutamate + 2 H+ | cytosol | 6.3.5.1 | ere:EUBREC_1358 or ert:EUR_27270 | -

Genes: mul:MUL_3692, ert:EUR_12730, bfi:CIY_18840, lsz:JCM16776_0421, glo:Glov_2462, ert:EUR_31990, ctak:4412677_01396, ere:EUBREC_0297, atu:Atu3770, gpa:GPA_27650, ert:EUR_27250, ert:EUR_09420, ert:EUR_27260, aaxa:NCTC10138_01451, ere:EUBREC_1358, ert:EUR_27270, ert:EUR_20640, ert:EUR_20650, ert:EUR_17780

Subsystem: Nicotinate and nicotinamide metabolism